One subsystem of KBase model GCF_000222485.1, a genome-scale metabolic model of Cyclobacterium marinum DSM 745: 42 reactions and 10 genes.
The model file names no subsystems; reactions are grouped by the subsystem or pathway that their identifiers have in BiGG, VMH, KEGG or MetaCyc, so a group may be only a fragment of its pathway.

1. Glycerophosphodiester phosphodiesterase (Glycerophosphoglycerol), EC 3.1.4.46
   H2O + Glycerophosphoglycerol -> H+ + Glycerol-3-phosphate + Glycerol  (cytosol)
   Genes: CYCMA_RS18875 and CYCMA_RS24425 and CYCMA_RS23705 and CYCMA_RS25655

2. sn-Glycerol-3-phosphate:NADP+ 2-oxidoreductase, EC 1.1.1.94
   NADP + Glycerol-3-phosphate <-> NADPH + H+ + Glycerone-phosphate  (cytosol)
   Genes: CYCMA_RS13550
   KEGG R00844

3. sn-Glycerol-3-phosphate:NAD+ 2-oxidoreductase, EC 1.1.1.8, 1.1.1.94
   NAD + Glycerol-3-phosphate <-> NADH + H+ + Glycerone-phosphate  (cytosol)
   Genes: CYCMA_RS13550
   KEGG R00842

4. glycerol-3-phosphate acyltransferase (C18:0), EC 2.3.1.15
   H+ + Glycerol-3-phosphate + Octadecanoyl-ACP -> ACP + 1-octadecanoyl-sn-glycerol 3-phosphate  (cytosol)
   Genes: CYCMA_RS13545

5. 1-octadecanoyl-sn-glycerol 3-phosphate O-acyltransferase (n-C18:0), EC 2.3.1.51
   2 H+ + Octadecanoyl-ACP + 1-octadecanoyl-sn-glycerol 3-phosphate -> ACP + 1,2-dioctadecanoyl-sn-glycerol 3-phosphate  (cytosol)
   Genes: CYCMA_RS04935

6. CDP-diacylglycerol synthetase (n-C18:0), EC 2.7.7.41
   CTP + 1,2-dioctadecanoyl-sn-glycerol 3-phosphate <-> PPi + H+ + CDP-1,2-dioctadecanoylglycerol  (cytosol)
   Genes: CYCMA_RS07045

7. Phosphatidylserine syntase (n-C18:0), EC 2.7.8.8
   L-Serine + CDP-1,2-dioctadecanoylglycerol -> CMP + 2 H+ + phosphatidylserine dioctadecanoyl  (cytosol)
   Genes: CYCMA_RS02385

8. Phosphatidylserine decarboxylase (n-C18:0), EC 4.1.1.65
   2 H+ + phosphatidylserine dioctadecanoyl <-> CO2 + phosphatidylethanolamine dioctadecanoyl  (cytosol)
   Genes: CYCMA_RS07050

9. Phosphatidylglycerol synthase (n-C18:0), EC 2.7.8.5
   Glycerol-3-phosphate + CDP-1,2-dioctadecanoylglycerol -> CMP + Phosphatidylglycerophosphate dioctadecanoyl  (cytosol)

10. phosphatidylglycerol phosphate phosphatase (n-C18:0), EC 3.1.3.27
   H2O + Phosphatidylglycerophosphate dioctadecanoyl -> Phosphate + H+ + Phosphatidylglycerol dioctadecanoyl  (cytosol)

11. glycerol-3-phosphate acyltransferase (C12:0), EC 2.3.1.15
   Glycerol-3-phosphate + Dodecanoyl-ACP -> ACP + 1-dodecanoyl-sn-glycerol 3-phosphate  (cytosol)
   Genes: CYCMA_RS13545

12. 1-tetradecanoyl-sn-glycerol 3-phosphate O-acyltransferase (n-C12:0), EC 2.3.1.51
   H+ + Dodecanoyl-ACP + 1-dodecanoyl-sn-glycerol 3-phosphate -> ACP + 1,2-didodecanoyl-sn-glycerol 3-phosphate  (cytosol)
   Genes: CYCMA_RS04935

13. CDP-diacylglycerol synthetase (n-C12:0), EC 2.7.7.41
   CTP + 1,2-didodecanoyl-sn-glycerol 3-phosphate <-> PPi + H+ + CDP-1,2-didodecanoylglycerol  (cytosol)
   Genes: CYCMA_RS07045

14. Phosphatidylserine syntase (n-C12:0), EC 2.7.8.8
   L-Serine + CDP-1,2-didodecanoylglycerol -> CMP + 2 H+ + phosphatidylserine didodecanoyl  (cytosol)
   Genes: CYCMA_RS02385

15. Phosphatidylserine decarboxylase (n-C12:0), EC 4.1.1.65
   2 H+ + phosphatidylserine didodecanoyl <-> CO2 + phosphatidylethanolamine didodecanoyl  (cytosol)
   Genes: CYCMA_RS07050

16. glycerol-3-phosphate acyltransferase (C14:0), EC 2.3.1.15
   Glycerol-3-phosphate + Myristoyl-ACP -> ACP + 1-tetradecanoyl-sn-glycerol 3-phosphate  (cytosol)
   Genes: CYCMA_RS13545

17. 1-tetradecanoyl-sn-glycerol 3-phosphate O-acyltransferase (n-C14:0), EC 2.3.1.51
   H+ + Myristoyl-ACP + 1-tetradecanoyl-sn-glycerol 3-phosphate -> ACP + 1,2-ditetradecanoyl-sn-glycerol 3-phosphate  (cytosol)
   Genes: CYCMA_RS04935

18. CDP-diacylglycerol synthetase (n-C14:0), EC 2.7.7.41
   CTP + 1,2-ditetradecanoyl-sn-glycerol 3-phosphate <-> PPi + H+ + CDP-1,2-ditetradecanoylglycerol  (cytosol)
   Genes: CYCMA_RS07045

19. Phosphatidylserine syntase (n-C14:0), EC 2.7.8.8
   L-Serine + CDP-1,2-ditetradecanoylglycerol -> CMP + 2 H+ + phosphatidylserine ditetradecanoyl  (cytosol)
   Genes: CYCMA_RS02385

20. Phosphatidylserine decarboxylase (n-C14:0), EC 4.1.1.65
   2 H+ + phosphatidylserine ditetradecanoyl <-> CO2 + phosphatidylethanolamine ditetradecanoyl  (cytosol)
   Genes: CYCMA_RS07050

21. glycerol-3-phosphate acyltransferase (C18:1), EC 2.3.1.15
   2 H+ + Glycerol-3-phosphate + Octadecenoyl-ACP -> ACP + 1-octadec-11-enoyl-sn-glycerol 3-phosphate  (cytosol)
   Genes: CYCMA_RS13545

22. 1-octadec-7-enoyl-sn-glycerol 3-phosphate O-acyltransferase (n-C18:1), EC 2.3.1.51
   H+ + Octadecenoyl-ACP + 1-octadec-11-enoyl-sn-glycerol 3-phosphate -> ACP + 1,2-dioctadec-11-enoyl-sn-glycerol 3-phosphate  (cytosol)
   Genes: CYCMA_RS04935

23. CDP-diacylglycerol synthetase (n-C18:1), EC 2.7.7.41
   CTP + 1,2-dioctadec-11-enoyl-sn-glycerol 3-phosphate <-> PPi + H+ + CDP-1,2-dioctadec-11-enoylglycerol  (cytosol)
   Genes: CYCMA_RS07045

24. Phosphatidylserine syntase (n-C18:1), EC 2.7.8.8
   L-Serine + CDP-1,2-dioctadec-11-enoylglycerol -> CMP + 2 H+ + phosphatidylserine dioctadec-11-enoyl  (cytosol)
   Genes: CYCMA_RS02385

25. Phosphatidylserine decarboxylase (n-C18:1), EC 4.1.1.65
   2 H+ + phosphatidylserine dioctadec-11-enoyl <-> CO2 + phosphatidylethanolamine dioctadec-11-enoyl  (cytosol)
   Genes: CYCMA_RS07050

26. glycerol-3-phosphate acyltransferase (C14:1), EC 2.3.1.15
   2 H+ + Glycerol-3-phosphate + Tetradecenoyl-ACP -> ACP + 1-tetradec-7-enoyl-sn-glycerol 3-phosphate  (cytosol)
   Genes: CYCMA_RS13545

27. 1-tetradec-7-enoyl-sn-glycerol 3-phosphate O-acyltransferase (n-C14:1), EC 2.3.1.51
   H+ + Tetradecenoyl-ACP + 1-tetradec-7-enoyl-sn-glycerol 3-phosphate -> ACP + 1,2-ditetradec-7-enoyl-sn-glycerol 3-phosphate  (cytosol)
   Genes: CYCMA_RS04935

28. CDP-diacylglycerol synthetase (n-C14:1), EC 2.7.7.41
   CTP + 1,2-ditetradec-7-enoyl-sn-glycerol 3-phosphate <-> PPi + H+ + CDP-1,2-ditetradec-7-enoylglycerol  (cytosol)
   Genes: CYCMA_RS07045

29. Phosphatidylserine syntase (n-C14:1), EC 2.7.8.8
   L-Serine + CDP-1,2-ditetradec-7-enoylglycerol -> CMP + 2 H+ + phosphatidylserine ditetradec-7-enoyl  (cytosol)
   Genes: CYCMA_RS02385

30. Phosphatidylserine decarboxylase (n-C14:1), EC 4.1.1.65
   2 H+ + phosphatidylserine ditetradec-7-enoyl <-> CO2 + phosphatidylethanolamine ditetradec-7-enoyl  (cytosol)
   Genes: CYCMA_RS07050

31. glycerol-3-phosphate acyltransferase (C16:1), EC 2.3.1.15
   2 H+ + Glycerol-3-phosphate + Hexadecenoyl-ACP -> ACP + 1-hexadec-9-enoyl-sn-glycerol 3-phosphate  (cytosol)
   Genes: CYCMA_RS13545

32. 1-hexadec-7-enoyl-sn-glycerol 3-phosphate O-acyltransferase (n-C16:1), EC 2.3.1.51
   H+ + Hexadecenoyl-ACP + 1-hexadec-9-enoyl-sn-glycerol 3-phosphate -> ACP + 1,2-dihexadec-9-enoyl-sn-glycerol 3-phosphate  (cytosol)
   Genes: CYCMA_RS04935

33. CDP-diacylglycerol synthetase (n-C16:1), EC 2.7.7.41
   CTP + 1,2-dihexadec-9-enoyl-sn-glycerol 3-phosphate <-> PPi + H+ + CDP-1,2-dihexadec-9-enoylglycerol  (cytosol)
   Genes: CYCMA_RS07045

34. Phosphatidylserine syntase (n-C16:1), EC 2.7.8.8
   L-Serine + CDP-1,2-dihexadec-9-enoylglycerol -> CMP + 2 H+ + phosphatidylserine dihexadec-9-enoyl  (cytosol)
   Genes: CYCMA_RS02385

35. Phosphatidylserine decarboxylase (n-C16:1), EC 4.1.1.65
   2 H+ + phosphatidylserine dihexadec-9-enoyl <-> CO2 + phosphatidylethanolamine dihexadec-9enoyl  (cytosol)
   Genes: CYCMA_RS07050

36. glycerol-3-phosphate acyltransferase (C16:0), EC 2.3.1.15
   2 H+ + Glycerol-3-phosphate + Palmitoyl-ACP -> ACP + 1-hexadecanoyl-sn-glycerol 3-phosphate  (cytosol)
   Genes: CYCMA_RS13545

37. 1-hexadecanoyl-sn-glycerol 3-phosphate O-acyltransferase (n-C16:0), EC 2.3.1.51
   H+ + Palmitoyl-ACP + 1-hexadecanoyl-sn-glycerol 3-phosphate -> ACP + 1,2-dihexadecanoyl-sn-glycerol 3-phosphate  (cytosol)
   Genes: CYCMA_RS04935

38. CDP-diacylglycerol synthetase (n-C16:0), EC 2.7.7.41
   CTP + 1,2-dihexadecanoyl-sn-glycerol 3-phosphate <-> PPi + H+ + CDP-1,2-dihexadecanoylglycerol  (cytosol)
   Genes: CYCMA_RS07045

39. Phosphatidylserine syntase (n-C16:0), EC 2.7.8.8
   L-Serine + CDP-1,2-dihexadecanoylglycerol -> CMP + 2 H+ + phosphatidylserine dihexadecanoyl  (cytosol)
   Genes: CYCMA_RS02385

40. Phosphatidylserine decarboxylase (n-C16:0), EC 4.1.1.65
   2 H+ + phosphatidylserine dihexadecanoyl <-> CO2 + phosphatidylethanolamine dihexadecanoyl  (cytosol)
   Genes: CYCMA_RS07050

41. sn-Glycero-3-phosphocholine glycerophosphohydrolase, EC 3.1.4.2, 3.1.4.46
   H2O + Glycerophosphocholine -> H+ + Glycerol-3-phosphate + Choline  (cytosol)
   Genes: CYCMA_RS18875 and CYCMA_RS24425 and CYCMA_RS23705 and CYCMA_RS25655
   KEGG R01030

42. sn-Glycero-3-phosphoethanolamine glycerophosphohydrolase, EC 3.1.4.2, 3.1.4.46
   H2O + Glycerophosphoethanolamine -> H+ + Glycerol-3-phosphate + Aminoethanol  (cytosol)
   Genes: CYCMA_RS23705 and CYCMA_RS24425 and CYCMA_RS18875 and CYCMA_RS25655
   KEGG R01470

Genes: CYCMA_RS04935, CYCMA_RS07045, CYCMA_RS02385, CYCMA_RS18875, CYCMA_RS24425, CYCMA_RS23705, CYCMA_RS25655, CYCMA_RS07050, CYCMA_RS13550, CYCMA_RS13545

Subsystem: Glycerophospholipid metabolism